# Cardiolipin Biosynthesis CL(20:4(5Z,8Z,11Z,14Z)/18:2(9Z,12Z)/18:4(6Z,9Z,12Z,15Z)/20:2(11Z,14Z)) (SMP0704282)

Organism: Rattus norvegicus
Category: Metabolite Pathway / Metabolic

## Description
Cardiolipin (CL) is an important component of the inner mitochondrial membrane where it constitutes about 20% of the total lipid composition. It is essential for the optimal function of numerous enzymes that are involved in mitochondrial energy metabolism (Wikipedia). Cardiolipin biosynthesis occurs mainly in the mitochondria, but there also exists an alternative synthesis route for CDP-diacylglycerol that takes place in the endoplasmic reticulum. This second route may supplement this pathway. All membrane-localized enzymes are coloured dark green in the image. First, dihydroxyacetone phosphate (or glycerone phosphate) from glycolysis is used by the cytosolic enzyme glycerol-3-phosphate dehydrogenase [NAD(+)] to synthesize sn-glycerol 3-phosphate. Second, the mitochondrial outer membrane enzyme glycerol-3-phosphate acyltransferase esterifies an acyl-group to the sn-1 position of sn-glycerol 3-phosphate to form 1-acyl-sn-glycerol 3-phosphate (lysophosphatidic acid or LPA). Third, the enzyme 1-acyl-sn-glycerol-3-phosphate acyltransferase converts LPA into phosphatidic acid (PA or 1,2-diacyl-sn-glycerol 3-phosphate) by esterifying an acyl-group to the sn-2 position of the glycerol backbone. PA is then transferred to the inner mitochondrial membrane to continue cardiolipin synthesis. Fourth, magnesium-dependent phosphatidate cytidylyltransferase catalyzes the conversion of PA into CDP-diacylglycerol. Fifth, CDP-diacylglycerol--glycerol-3-phosphate 3-phosphatidyltransferase synthesizes phosphatidylglycerophosphate (PGP). Sixth, phosphatidylglycerophosphatase and protein-tyrosine phosphatase dephosphorylates PGP to form phosphatidylglycerol (PG). Last, cardiolipin synthase catalyzes the synthesis of cardiolipin by transferring a phosphatidyl group from a second CDP-diacylglycerol to PG. It requires a divalent metal cation cofactor.

## References
PMID 15057822, PMID 22673903, PMID 15489334, PMID 15632090